Folate biosynthesis in an organism or community that the file does not name
Subsystem of Cetobacterium_A_sp__NWS_MAG_00009__testmultiplegenomes_RAST_fbamodel_SEED_model (TheMEMOLab/SalmonMicrobialGenomeAtlas_SMGA), a genome-scale metabolic model of an organism or community that the file does not name. It holds 8 reactions and 3 genes.
The model file names no subsystems; reactions are grouped by the subsystem or pathway that their identifiers have in BiGG, VMH, KEGG or MetaCyc, so a group may be only a fragment of its pathway.

- Dihydroneopterin ⇌ Glycolaldehyde + 6-hydroxymethyl dihydropterin in the cytosol_0. 2 amino 4 hydroxy 6 D erythro 1 2 3 trihydroxypropyl 7 8 dihydropteridine glycolaldehyde lyase (EC 4.1.2.25), encoded by Cetobacterium_A_sp._NWS_MAG_00009__testmultiplegenomes.RAST.CDS.367.
- ATP + 6-hydroxymethyl dihydropterin → AMP + H+ + 2-Amino-4-hydroxy-6-hydroxymethyl-7-8-dihydropteridinediphosphate in the cytosol_0. ATP 2 amino 4 hydroxy 6 hydroxymethyl 7 8 dihydropteridine 6 pyrophosphotransferase (EC 2.7.6.3), encoded by Cetobacterium_A_sp._NWS_MAG_00009__testmultiplegenomes.RAST.CDS.367.
- ABEE + 2-Amino-4-hydroxy-6-hydroxymethyl-7-8-dihydropteridinediphosphate → PPi + H+ + Dihydropteroate in the cytosol_0. 2 amino 4 hydroxy 6 hydroxymethyl 7 8 dihydropteridine diphosphate 4 aminobenzoate 2 amino 4 hydroxydihydropteridine 6 methenyltransferase (EC 2.5.1.15), encoded by Cetobacterium_A_sp._NWS_MAG_00009__testmultiplegenomes.RAST.CDS.368 or Cetobacterium_A_sp._NWS_MAG_00009__testmultiplegenomes.RAST.CDS.367.
- ABEE + 6-hydroxymethyl dihydropterin ⇌ H2O + Dihydropteroate in the cytosol_0. 2 amino 4 hydroxy 6 hydroxymethyl 7 8 dihydropteridine 4 aminobenzoate 2 amino 4 hydroxydihydropteridine 6 methenyltransferase (EC 2.5.1.15), encoded by Cetobacterium_A_sp._NWS_MAG_00009__testmultiplegenomes.RAST.CDS.368 or Cetobacterium_A_sp._NWS_MAG_00009__testmultiplegenomes.RAST.CDS.367.
- H2O + GTP → Formamidopyrimidine nucleoside triphosphate in the cytosol_0. GTP 8 9 hydrolase (EC 3.5.4.16), encoded by Cetobacterium_A_sp._NWS_MAG_00009__testmultiplegenomes.RAST.CDS.366.
- H2O + Formamidopyrimidine nucleoside triphosphate ⇌ Formate + H+ + 2,5-Diaminopyrimidine nucleoside triphosphate in the cytosol_0. formamidopyrimidine nucleoside triphosphate amidohydrolase (EC 3.5.4.16), encoded by Cetobacterium_A_sp._NWS_MAG_00009__testmultiplegenomes.RAST.CDS.366.
- 2,5-Diaminopyrimidine nucleoside triphosphate ⇌ 2,5-Diamino-6-(5'-triphosphoryl-3',4'-trihydroxy-2'-oxopentyl)- amino-4-oxopyrimidine in the cytosol_0. 2 5 Diaminopyrimidine nucleoside triphosphate mutase (EC 3.5.4.16), encoded by Cetobacterium_A_sp._NWS_MAG_00009__testmultiplegenomes.RAST.CDS.366.
- 2,5-Diamino-6-(5'-triphosphoryl-3',4'-trihydroxy-2'-oxopentyl)- amino-4-oxopyrimidine → H2O + 7,8-Dihydroneopterin 3'-triphosphate in the cytosol_0. 2 Amino 4 hydroxy 6 erythro 1 2 3 trihydroxypropyl dihydropteridine triphosphate hydrolase (EC 3.5.4.16), encoded by Cetobacterium_A_sp._NWS_MAG_00009__testmultiplegenomes.RAST.CDS.366.

Genes: Cetobacterium_A_sp._NWS_MAG_00009__testmultiplegenomes.RAST.CDS.368, Cetobacterium_A_sp._NWS_MAG_00009__testmultiplegenomes.RAST.CDS.367, Cetobacterium_A_sp._NWS_MAG_00009__testmultiplegenomes.RAST.CDS.366